28117.0 (lanl/friendlyNets): Nicotinate and nicotinamide metabolism
Organism: Alistipes putredinis
10 reactions and 9 genes.
The model file names no subsystems; reactions are grouped by the subsystem or pathway that their identifiers have in BiGG, VMH, KEGG or MetaCyc, so a group may be only a fragment of its pathway.

1. Nicotinamide ribonucleotide phosphohydrolase, EC 3.1.3.5
   Nicotinamide ribonucleotide + H2O => N-Ribosylnicotinamide + Phosphate  (cytosol)
   Genes: UKI39343.1 or UKI39393.1

2. Nicotinamide-D-ribonucleotide amidohydrolase, EC 3.5.1.42
   H2O + Nicotinamide ribonucleotide <=> NH3 + Nicotinate ribonucleotide  (cytosol)
   Genes: UKI39012.1

3. Nicotinate D-ribonucleotide phosphohydrolase, EC 3.1.3.5
   Nicotinate ribonucleotide + H2O => Nicotinate D-ribonucleoside + Phosphate  (cytosol)
   Genes: UKI39343.1 or UKI39393.1

4. ATP:nicotinamide-nucleotide adenylyltransferase, EC 2.7.7.1, 2.7.7.18
   ATP + Nicotinate ribonucleotide <=> Deamido-NAD + PPi  (cytosol)
   Genes: UKI39005.1

5. deamido-NAD+:ammonia ligase (AMP-forming), EC 6.3.1.5, 6.3.5.1
   ATP + NH3 + Deamido-NAD => NAD + PPi + AMP + 2 H+  (cytosol)
   Genes: UKI39915.1 or UKI40139.1

6. ATP:nicotinamide-nucleotide adenylyltransferase, EC 2.7.7.1, 2.7.7.18
   ATP + Nicotinamide ribonucleotide => NAD + PPi  (cytosol)
   Genes: UKI39005.1

7. ATP:NAD+ 2'-phosphotransferase, EC 2.7.1.23
   ATP + NAD => NADP + ADP + H+  (cytosol)
   Genes: UKI39010.1 or UKI39009.1

8. L-aspartate:oxygen oxidoreductase, EC 1.4.3.16
   O2 + L-Aspartate => Iminoaspartate + H2O2 + H+  (cytosol)
   Genes: UKI38779.1

9. NADP+ 2'-phosphohydrolase, EC 3.1.3.-, 3.1.3.2
   H2O + NADP => NAD + Phosphate  (cytosol)

10. Nicotinate D-ribonucleotide:diphosphate phosphoribosyltransferase, EC 2.4.2.11
   Niacin + PRPP => PPi + Nicotinate ribonucleotide  (cytosol)